Organism: Escherichia coli
Category: Metabolite Pathway / Signaling
Propagated by homology from SMP0565238

## Description
The regulation of the iolRS operon. The operon is inhibited by iolR (HTH-type transcriptional regulator) and activated by the presence of inositol. Glucose can also contribute to the inhibition of the operon. The operon has two products: iolR and iolS (Aldo-keto reductase). The function of iolS is unknown.

Pathway: Inositol utilization: iolR, iolS (SMP0668575)